glutaryl-CoA degradation in an organism or community that the file does not name
Subsystem of 180_genome (pavan-kumar-s/community_modelling), a genome-scale metabolic model of an organism or community that the file does not name. It holds 25 reactions and 12 genes.

1. Acetyl-CoA:acetyl-CoA C-acetyltransferase, EC 2.3.1.16, 2.3.1.9
   2 Acetyl-CoA <=> CoA + Acetoacetyl-CoA  (cytosol)
   Genes: NODE_1_477156_478352 or NODE_1_1664651_1663479
   KEGG R00238; MetaNetX MNXR95194

2. (S)-3-Hydroxybutanoyl-CoA:NAD+ oxidoreductase, EC 1.1.1.35
   NAD + (S)-3-Hydroxybutyryl-CoA <=> H+ + NADH + Acetoacetyl-CoA  (cytosol)
   Genes: NODE_1_1842320_1841475 or NODE_1_478629_479453
   KEGG R01975; MetaNetX MNXR100541

3. butanoyl-CoA:acetyl-CoA C-butanoyltransferase, EC 2.3.1.9, 2.3.1.16
   Acetyl-CoA + Butyryl-CoA <=> CoA + 3-Oxohexanoyl-CoA  (cytosol)
   Genes: NODE_1_1664645_1663482 or NODE_1_477156_478349
   KEGG R01177; MetaNetX MNXR95196

4. (S)-Hydroxyhexanoyl-CoA:NAD+ oxidoreductase, EC 1.1.1.35
   NAD + (S)-Hydroxyhexanoyl-CoA <=> H+ + NADH + 3-Oxohexanoyl-CoA  (cytosol)
   Genes: NODE_1_1842320_1841475 or NODE_1_2177099_2175297 or NODE_1_478629_479453
   KEGG R04748; MetaNetX MNXR100543

5. Glutaryl-CoA:(acceptor) 2,3-oxidoreductase (decarboxylating), EC 1.3.8.6
   H+ + FAD + Glutaryl-CoA => CO2 + Crotonyl-CoA + FADH2  (cytosol)
   Genes: NODE_1_489042_490157 or NODE_1_1841396_1840281
   KEGG R02487; MetaNetX MNXR100293

6. (S)-3-Hydroxybutanoyl-CoA hydro-lyase, EC 4.2.1.150
   (S)-3-Hydroxybutyryl-CoA <=> H2O + Crotonyl-CoA  (cytosol)
   Genes: NODE_1_1844415_1843636 or NODE_1_1845233_1844475 or NODE_1_476354_477100
   KEGG R03026; MetaNetX MNXR97883

7. (3R)-3-Hydroxybutanoyl-CoA hydro-lyase, EC 4.2.1.150
   (R)-3-Hydroxybutanoyl-CoA <=> H2O + Crotonyl-CoA  (cytosol)
   Genes: NODE_1_1844415_1843636 or NODE_1_1845233_1844475 or NODE_1_476354_477100
   KEGG R03027; MetaNetX MNXR107898

8. rxn03874, EC 4.2.1.150
   H2O + H+ + Crotonyl-CoA <=> 3-Hydroxybutanoyl-CoA  (cytosol)
   Genes: NODE_1_1844415_1843636 or NODE_1_1845233_1844475 or NODE_1_476354_477100
   KEGG R05595; MetaNetX MNXR109706

9. (S)-3-Hydroxyhexadecanoyl-CoA:NAD+ oxidoreductase, EC 1.1.1.35
   NAD + (S)-3-Hydroxyhexadecanoyl-CoA <=> H+ + NADH + 3-Oxopalmitoyl-CoA  (cytosol)
   Genes: NODE_1_1842320_1841475 or NODE_1_2177099_2175297 or NODE_1_478629_479453
   KEGG R04737; MetaNetX MNXR100548

10. (S)-3-Hydroxydodecanoyl-CoA:NAD+ oxidoreductase, EC 1.1.1.35
   NAD + (S)-3-Hydroxydodecanoyl-CoA <=> H+ + NADH + 3-Oxododecanoyl-CoA  (cytosol)
   Genes: NODE_1_1842320_1841475 or NODE_1_2177099_2175297 or NODE_1_478629_479453
   KEGG R04741; MetaNetX MNXR100546

11. (S)-Hydroxydecanoyl-CoA:NAD+ oxidoreductase, EC 1.1.1.35
   NAD + (S)-Hydroxydecanoyl-CoA <=> H+ + NADH + 3-Oxodecanoyl-CoA  (cytosol)
   Genes: NODE_1_1842320_1841475 or NODE_1_2177099_2175297 or NODE_1_478629_479453
   KEGG R04743; MetaNetX MNXR100545

12. (S)-Hydroxyoctanoyl-CoA:NAD+ oxidoreductase, EC 1.1.1.35
   NAD + (S)-Hydroxyoctanoyl-CoA <=> H+ + NADH + 3-Oxooctanoyl-CoA  (cytosol)
   Genes: NODE_1_1842320_1841475 or NODE_1_2177099_2175297 or NODE_1_478629_479453
   KEGG R04745; MetaNetX MNXR100544

13. 3alpha,7alpha,24-trihydroxy-5beta-cholestanoyl-CoA:NAD+ oxidoreductase, EC 1.1.1.35
   NAD + 3alpha,7alpha,24-Trihydroxy-5beta-cholestanoyl-CoA <=> H+ + NADH + 3alpha,7alpha-Dihydroxy-5beta-24-oxocholestanoyl-CoA  (cytosol)
   Genes: NODE_1_1842320_1841475 or NODE_1_478629_479453
   KEGG R04810; MetaNetX MNXR109134

14. 3alpha,7alpha,12alpha,24-tetrahydroxy-5beta-cholestanoyl-CoA:NAD+ oxidoreductase, EC 1.1.1.35
   NAD + 3alpha,7alpha,12alpha,24-Tetrahydroxy-5beta-cholestanoyl-CoA <=> H+ + NADH + 3alpha,7alpha,12alpha-Trihydroxy-5beta-24-oxocholestanoyl-CoA  (cytosol)
   Genes: NODE_1_1842320_1841475 or NODE_1_478629_479453
   KEGG R04812; MetaNetX MNXR109136

15. 3alpha,7alpha,12alpha,24-tetrahydroxy-5beta-cholestanoyl-CoA:NAD+ oxidoreductase, EC 1.1.1.35
   NAD + (24R,25R)-3alpha,7alpha,12alpha,24-Tetrahydroxy-5beta-cholestan-26- oyl-CoA <=> H+ + NADH + 3alpha,7alpha,12alpha-Trihydroxy-5beta-24-oxocholestanoyl-CoA  (cytosol)
   Genes: NODE_1_1842320_1841475 or NODE_1_478629_479453

16. (3S)-3-Hydroxyacyl-CoA:NAD+ oxidoreductase, EC 1.1.1.35
   NAD + (Hydroxymethylphenyl)succinyl-CoA <=> H+ + NADH + Benzoylsuccinyl-CoA  (cytosol)
   Genes: NODE_1_1842320_1841475 or NODE_1_478629_479453
   KEGG R05575; MetaNetX MNXR109693

17. (S)-3-hydroxyacyl-CoA:NAD+ oxidoreductase, EC 1.1.1.35
   H+ + NADH + 3-Oxoadipyl-CoA => NAD + (3S)-3-Hydroxyadipyl-CoA  (cytosol)
   Genes: NODE_1_1842320_1841475 or NODE_1_478629_479453
   KEGG R06941; MetaNetX MNXR100555

18. (3S)-3-Hydroxyacyl-CoA:NAD+ oxidoreductase, EC 1.1.1.35
   NAD + (S)-3-Hydroxyacyl-CoA <=> H+ + NADH + 3-Oxoacyl-CoA  (cytosol)
   Genes: NODE_1_1842320_1841475 or NODE_1_2177099_2175297 or NODE_1_478629_479453
   KEGG R01778; MetaNetX MNXR100551

19. (S)-3-Hydroxytetradecanoyl-CoA:NAD+ oxidoreductase, EC 1.1.1.35
   H+ + NADH + 3-Oxotetradecanoyl-CoA => NAD + (S)-3-Hydroxytetradecanoyl-CoA  (cytosol)
   Genes: NODE_1_1842320_1841475 or NODE_1_2177099_2175297 or NODE_1_478629_479453
   KEGG R04739; MetaNetX MNXR100547

20. rxn07680, EC 1.1.1.35
   NAD + 3-Hydroxy-OPC8-CoA <=> H+ + NADH + 3-Oxo-OPC8-CoA  (cytosol)
   Genes: NODE_1_1842320_1841475 or NODE_1_2177099_2175297 or NODE_1_478629_479453
   KEGG R07890; MetaNetX MNXR111473

21. rxn07684, EC 1.1.1.35
   NAD + 3-Hydroxy-OPC6-CoA <=> H+ + NADH + 3-Oxo-OPC6-CoA  (cytosol)
   Genes: NODE_1_1842320_1841475 or NODE_1_2177099_2175297 or NODE_1_478629_479453
   KEGG R07894; MetaNetX MNXR111477

22. rxn07688, EC 1.1.1.35
   NAD + 3-Hydroxy-OPC4-CoA <=> H+ + NADH + 3-Oxo-OPC4-CoA  (cytosol)
   Genes: NODE_1_1842320_1841475 or NODE_1_2177099_2175297 or NODE_1_478629_479453
   KEGG R07898; MetaNetX MNXR111481

23. 3-hydroxy-5-methylhex-4-enoyl-CoA:NAD+ oxidoreductase, EC 1.1.1.35
   NAD + 3-Hydroxy-5-methylhex-4-enoyl-CoA <=> H+ + NADH + 5-Methyl-3-oxo-4-hexenoyl-CoA  (cytosol)
   Genes: NODE_1_1842320_1841475 or NODE_1_478629_479453
   KEGG R08094; MetaNetX MNXR111673

24. 3-hydroxyacyl-CoA dehydrogenase (3-oxooctadecanoyl-CoA), EC 1.1.1.35
   NAD + (S)-3-Hydroxyoctadecanoyl-CoA => H+ + NADH + 3-Oxostearoyl-CoA  (cytosol)
   Genes: NODE_1_1842320_1841475 or NODE_1_478629_479453

25. 3-Hydroxy-2-methylpropanoate:NAD+ oxidoreductase, EC 1.1.1.35
   NAD + (2R)-3-hydroxy-2-methylpropanoate <=> H+ + NADH + (2S)-2-methyl-3-oxopropanoate  (cytosol)
   Genes: NODE_1_1842320_1841475 or NODE_1_478629_479453

Genes: NODE_1_477156_478352, NODE_1_1664651_1663479, NODE_1_1664645_1663482, NODE_1_477156_478349, NODE_1_1842320_1841475, NODE_1_478629_479453, NODE_1_489042_490157, NODE_1_1841396_1840281, NODE_1_1844415_1843636, NODE_1_1845233_1844475, NODE_1_476354_477100, NODE_1_2177099_2175297